One subsystem of Geobacillus kaustophilus HTA426 SEED model (ModelSEED/ProjectNotebooks), a genome-scale metabolic model of Geobacillus kaustophilus HTA426: 4 reactions and 22 genes.

1. (S)-3-Hydroxybutanoyl-CoA hydro-lyase, EC 4.2.1.17
   (S)-3-Hydroxybutyryl-CoA ⇌ H2O + Crotonyl-CoA  (cytosol)
   Genes: (peg.2) or (peg.2127) or (peg.2843) or (peg.2964) or (peg.534) or (peg.763) or (peg.841) or (peg.887 and peg.888)

2. Butanoyl-CoA:(acceptor) 2,3-oxidoreductase, EC 1.3.1.44
   NADH + H+ + Crotonyl-CoA → NAD + Butyryl-CoA  (cytosol)
   Genes: (peg.1533) or (peg.165) or (peg.1972) or (peg.3044 and peg.3045) or (peg.3434 and peg.3435) or (peg.503) or (peg.590)

3. (S)-3-Hydroxybutanoyl-CoA:NADP+ oxidoreductase, EC 1.1.1.157
   NADP + (S)-3-Hydroxybutyryl-CoA ⇌ NADPH + H+ + Acetoacetyl-CoA  (cytosol)
   Genes: (peg.168) or (peg.3445) or (peg.885)

4. rxn02527, EC 1.1.1.-
   NADH + H+ + Butanal ⇌ NAD + n-Butanol  (cytosol)
   Genes: peg.2547

Genes: peg.1533, peg.165, peg.1972, peg.3044, peg.3045, peg.3434, peg.3435, peg.503, peg.590, peg.2, peg.2127, peg.2843, peg.2964, peg.534, peg.763, peg.841, peg.887, peg.888, peg.168, peg.3445, peg.885, peg.2547

Subsystem: Butanol Biosynthesis